N-glycan degradation in Escherichia coli MS 200 1
Subsystem of AGORA2 Escherichia coli MS 200 1, a genome-scale metabolic model of Escherichia coli MS 200 1, version 2.01. It holds 8 reactions and 9 genes.

reaction | equation | compartment | EC | gene rule | PMID
ANANBGANANT: CMP-N-acetylneuraminate:alpha-N-acetylneuraminyl-2,3-beta-D-galactoside alpha-2,8-N-acetylneuraminyltransferase | CMP-N-acetyl-beta-neuraminate(2-) + alpha-N-acetylneuraminosyl-(2->3)-beta-D-galactosyl-(1->4)-beta-D-glucosylceramide(1-) <=> CMP + GD3 + H+ | cytosol | - | WP_000347227.1 or HMPREF9553_RS01055 | -
ANANGAANT: CMP-N-acetylneuraminate:alpha-N-acetylneuraminyl-2,3-beta-D-galactoside alpha-2,8-N-acetylneuraminyltransferase | alpha-N-Acetylneuraminyl-2,3-beta-D-galactosyl-R + CMP-N-acetyl-beta-neuraminate(2-) <=> alpha-N-Acetylneuraminyl-2,8-alpha-N-acetylneuraminyl-2,3-beta-D- galactosyl-R + CMP + H+ | cytosol | - | WP_000347227.1 or HMPREF9553_RS01055 | -
ANH: Acylneuraminyl hydrolase | N-acetylneuraminate + GT1b <=> GQ1 + H2O | cytosol | - | WP_000871488.1 | -
ANMNLH: Acylneuraminyl hydrolase | N-acetylneuraminate + D-galactosyl-N-acylsphingosine + H+ <=> N-Acetylneuraminyl-Galactosylceramide + H2O | cytosol | - | WP_000871488.1 | -
BGALPPH: beta-L-galactose-1-phosphate phosphohydrolase | D-galactopyranose 1-phosphate + H2O <=> L-Galactose + phosphate | cytosol | - | WP_001298457.1 | -
DCLMPDOH: Dolichyl-beta-D-mannosyl-phosphate dolichylphosphohydrolase | Dolichyl phosphate D-mannose, human liver homolog + 10 H2O <=> dolichyl phosphate(2-) + 10 H+ + 10 D-Mannose | cytosol | - | WP_001329855.1 | -
GAGDGGCGH: D-Galactosyl-N-acetyl-D-galactosaminyl-(N-acetylneuraminyl)-D- galactosyl-D-glucosylceramide galactohydrolase | ganglioside GM1 + H2O <=> N-Acetyl-D-galactosaminyl-1,4-beta-N-acetylneuraminyl-2,3-alpha-D- galactosyl-1,4-beta-D-glucosylceramide + D-Galactose | cytosol | - | WP_000177876.1 or HMPREF9553_RS14970 | -
GALGGT: UDP-alpha-D-galactose:D-galactosyl-(1->4)-beta-D-glucosyl-R 3-beta-galactosyltransferase | D-Galactosyl-1,4-beta-D-glucosyl-R + UDP-D-galactose(2-) <=> D-Galactosyl-1,3-beta-D-galactosyl-1,4-beta-D-glucosyl-R + H+ + UDP | cytosol | - | HMPREF9553_RS11270 or WP_000139678.1 | -